Purine metabolism in Corynebacterium casei LMG S-19264
Subsystem of KBase model GCF_000550785.1, a genome-scale metabolic model of Corynebacterium casei LMG S-19264. It holds 46 reactions and 35 genes.
The model file names no subsystems; reactions are grouped by the subsystem or pathway that their identifiers have in BiGG, VMH, KEGG or MetaCyc, so a group may be only a fragment of its pathway.

1. ATP:AMP phosphotransferase, EC 2.7.4.3
   ATP + AMP + H+ <-> 2 ADP  (cytosol)
   Genes: CCASEI_RS02930

2. AMP phosphoribohydrolase, EC 3.2.2.4
   H2O + AMP <-> ribose-5-phosphate + Adenine  (cytosol)
   Genes: amn

3. Adenosine ribohydrolase, EC 3.2.2.1, 3.2.2.7, 3.2.2.8
   H2O + Adenosine <-> D-Ribose + Adenine  (cytosol)
   Genes: CCASEI_RS00860 and CCASEI_RS06185 and CCASEI_RS01410

4. Xanthosine ribohydrolase, EC 3.2.2.1, 3.2.2.8
   H2O + Xanthosine <-> D-Ribose + XAN  (cytosol)
   Genes: CCASEI_RS00860 and CCASEI_RS06185 and CCASEI_RS01410

5. Inosine ribohydrolase, EC 3.2.2.1, 3.2.2.2, 3.2.2.8
   H2O + Inosine <-> D-Ribose + HYXN  (cytosol)
   Genes: CCASEI_RS00860 and CCASEI_RS06185 and CCASEI_RS01410

6. Guanosine ribohydrolase, EC 3.2.2.1, 3.2.2.8
   H2O + Guanosine <-> D-Ribose + Guanine  (cytosol)
   Genes: CCASEI_RS00860 and CCASEI_RS06185 and CCASEI_RS01410

7. GMP:diphosphate 5-phospho-alpha-D-ribosyltransferase, EC 2.4.2.22, 2.4.2.7, 2.4.2.8
   PRPP + Guanine -> PPi + H+ + GMP  (cytosol)
   Genes: hpt

8. Guanosine 5'-monophosphate phosphohydrolase, EC 3.1.3.5
   H2O + GMP -> Phosphate + Guanosine  (cytosol)
   Genes: CCASEI_RS06770 and CCASEI_RS12270

9. ATP:GMP phosphotransferase, EC 2.7.4.8
   ATP + H+ + GMP <-> ADP + GDP  (cytosol)
   Genes: gmk

10. IMP:diphosphate phospho-D-ribosyltransferase, EC 2.4.2.8
   PRPP + HYXN -> PPi + H+ + IMP  (cytosol)
   Genes: hpt

11. IMP:L-aspartate ligase (GDP-forming), EC 6.3.4.4
   GTP + L-Aspartate + IMP -> Phosphate + GDP + 2 H+ + Adenylosuccinate  (cytosol)
   Genes: CCASEI_RS12800

12. N6-(1,2-dicarboxyethyl)AMP AMP-lyase (fumarate-forming), EC 4.3.2.2
   Adenylosuccinate <-> AMP + Fumarate  (cytosol)
   Genes: purB

13. 1-(5'-Phosphoribosyl)-5-amino-4-(N-succinocarboxamide)-imidazole AMP-lyase, EC 4.3.2.2
   SAICAR <-> H+ + Fumarate + AICAR  (cytosol)
   Genes: purB

14. 10-Formyltetrahydrofolate:5'-phosphoribosyl-5-amino-4-imidazolecarboxamide formyltransferase, EC 2.1.2.3
   10-Formyltetrahydrofolate + AICAR <-> Tetrahydrofolate + FAICAR  (cytosol)
   Genes: purH

15. 10-Formyltetrahydrofolate:5'-phosphoribosylglycinamide formyltransferase, EC 2.1.2.2
   10-Formyltetrahydrofolate + GAR <-> H+ + Tetrahydrofolate + N-Formyl-GAR  (cytosol)
   Genes: purN

16. 5'-Phosphoribosylformylglycinamide:L-glutamine amido-ligase (ADP-forming), EC 6.3.5.3
   H2O + ATP + L-Glutamine + N-Formyl-GAR -> ADP + Phosphate + L-Glutamate + H+ + 5'-Phosphoribosylformylglycinamidine  (cytosol)
   Genes: purS and purQ and purL

17. 2-(Formamido)-N1-(5-phosphoribosyl)acetamidine cyclo-ligase (ADP-forming), EC 6.3.3.1
   ATP + 5'-Phosphoribosylformylglycinamidine <-> ADP + Phosphate + H+ + AIR  (cytosol)
   Genes: purM

18. IMP 1,2-hydrolase (decyclizing), EC 2.1.2.3, 3.5.4.10
   H2O + IMP <-> FAICAR  (cytosol)
   Genes: purH

19. Inosine 5'-monophosphate phosphohydrolase, EC 3.1.3.5, 3.1.3.99
   H2O + IMP -> Phosphate + Inosine  (cytosol)
   Genes: CCASEI_RS06770 and CCASEI_RS12270

20. IMP:NAD+ oxidoreductase, EC 1.1.1.205
   H2O + NAD + IMP <-> NADH + H+ + XMP  (cytosol)
   Genes: guaB

21. Xanthosine 5'-phosphate phosphohydrolase, EC 3.1.3.5
   H2O + XMP -> Phosphate + Xanthosine  (cytosol)
   Genes: CCASEI_RS06770 and CCASEI_RS12270

22. Xanthosine-5'-phosphate:ammonia ligase (AMP-forming), EC 6.3.4.1, 6.3.5.2
   ATP + NH3 + XMP -> PPi + AMP + 3 H+ + GMP  (cytosol)

23. XMP:pyrophosphate phosphoribosyltransferase, EC 2.4.2.22, 2.4.2.8
   PRPP + XAN -> PPi + H+ + XMP  (cytosol)
   Genes: hpt

24. AMP:diphosphate phospho-D-ribosyltransferase, EC 2.4.2.7, 2.4.2.8
   PRPP + Adenine -> PPi + AMP + H+  (cytosol)
   Genes: CCASEI_RS06760

25. 1-(5-Phospho-D-ribosyl)-5-amino-4-imidazolecarboxylate carboxy-lyase, EC 4.1.1.21
   H+ + 5'-Phosphoribosyl-4-carboxy-5-aminoimidazole -> CO2 + AIR  (cytosol)
   Genes: (purE and CCASEI_RS03650) or CCASEI_RS03650 or purE

26. 2'-Deoxyguanosine 5'-monophosphate phosphohydrolase, EC 3.1.3.5
   H2O + dGMP -> Phosphate + Deoxyguanosine  (cytosol)
   Genes: CCASEI_RS06770 and CCASEI_RS12270

27. rxn04457
   5-Hydroxy-2-oxo-4-ureido-2,5-dihydro-1H-imidazole-5-carboxylate -> CO2 + (R)-Allantoin  (cytosol)

28. 5-phosphoribosylamine:diphosphate phospho-alpha-D-ribosyltransferase (glutamate-amidating), EC 2.4.2.14
   H2O + L-Glutamine + PRPP -> PPi + L-Glutamate + H+ + 5-Phosphoribosylamine  (cytosol)
   Genes: purF

29. 5-Phospho-D-ribosylamine:glycine ligase (ADP-forming), EC 6.3.4.13
   ATP + Glycine + 5-Phosphoribosylamine -> ADP + Phosphate + H+ + GAR  (cytosol)
   Genes: purD

30. ATP:GDP phosphotransferase, EC 2.7.4.6
   ATP + GDP <-> ADP + GTP  (cytosol)
   Genes: ndk

31. Adenosine 5'-monophosphate phosphohydrolase, EC 3.1.3.5
   H2O + AMP -> Phosphate + Adenosine  (cytosol)
   Genes: CCASEI_RS06770 and CCASEI_RS12270

32. Adenosine aminohydrolase, EC 3.5.4.4
   H2O + H+ + Adenosine -> NH3 + Inosine  (cytosol)
   Genes: CCASEI_RS03405

33. ATP:(d)GMP phosphotransferase, EC 2.7.4.12, 2.7.4.8
   ATP + H+ + dGMP <-> ADP + dGDP  (cytosol)
   Genes: gmk

34. ATP:dGDP phosphotransferase, EC 2.7.4.6
   ATP + dGDP <-> ADP + dGTP  (cytosol)
   Genes: ndk

35. 1-(5-Phosphoribosyl)-5-amino-4-carboxyimidazole:L-aspartate ligase (ADP-forming), EC 6.3.2.6
   ATP + L-Aspartate + 5'-Phosphoribosyl-4-carboxy-5-aminoimidazole -> ADP + Phosphate + H+ + SAICAR  (cytosol)
   Genes: CCASEI_RS12290

36. ATP:IDP phosphotransferase, EC 2.7.4.6
   ATP + IDP <-> ADP + ITP  (cytosol)
   Genes: ndk

37. ADPribose ribophosphohydrolase, EC 3.6.1.-, 3.6.1.13, 3.6.1.21
   H2O + ADPribose -> AMP + 2 H+ + ribose-5-phosphate  (cytosol)
   Genes: CCASEI_RS07660

38. 2'-Deoxyadenosine 5'-diphosphate:oxidized-thioredoxin 2'-oxidoreductase, EC 1.17.4.1
   ADP + trdrd -> H2O + dADP + trdox  (cytosol)
   Genes: nrdI and nrdE and nrdF and nrdF and nrdI

39. ATP:dAMP phosphotransferase, EC 2.7.4.11, 2.7.4.3
   ATP + H+ + dAMP <-> ADP + dADP  (cytosol)
   Genes: CCASEI_RS02930

40. ATP:dADP phosphotransferase, EC 2.7.4.6
   ATP + dADP <-> ADP + dATP  (cytosol)
   Genes: ndk

41. ATP:sulfate adenylyltransferase, EC 2.7.7.4
   ATP + Sulfate <-> PPi + APS  (cytosol)
   Genes: cysD or CCASEI_RS12975

42. ATP:GTP 3'-diphosphotransferase, EC 2.7.6.5
   ATP + GTP <-> AMP + 2 H+ + Guanosine 5'-triphosphate,3'-diphosphate  (cytosol)
   Genes: CCASEI_RS06765

43. ATP diphosphate-lyase (cyclizing; 3',5'-cyclic-AMP-forming), EC 4.6.1.1
   ATP -> PPi + H+ + cAMP  (cytosol)
   Genes: (CCASEI_RS02025 and CCASEI_RS08280) or (CCASEI_RS02025 and CCASEI_RS08280)

44. 2'-Deoxyadenosine 5'-monophosphate phosphohydrolase, EC 3.1.3.5
   H2O + dAMP -> Phosphate + Deoxyadenosine  (cytosol)
   Genes: CCASEI_RS06770 and CCASEI_RS12270

45. Deoxyadenosine aminohydrolase, EC 3.5.4.4
   H2O + H+ + Deoxyadenosine -> NH3 + Deoxyinosine  (cytosol)
   Genes: CCASEI_RS03405

46. 2'-Deoxyguanosine 5'-diphosphate:oxidized-thioredoxin 2'-oxidoreductase, EC 1.17.4.1
   GDP + trdrd -> H2O + dGDP + trdox  (cytosol)
   Genes: nrdI and nrdE and nrdF and nrdF and nrdI